One subsystem of KBase model GCF_000017805.1, a genome-scale metabolic model of Roseiflexus castenholzii DSM 13941: 22 reactions and 21 genes.
The model file names no subsystems; reactions are grouped by the subsystem or pathway that their identifiers have in BiGG, VMH, KEGG or MetaCyc, so a group may be only a fragment of its pathway.

1. (2S,3S)-3-hydroxy-2-methylbutanoyl-CoA:NAD+ oxidoreductase, EC 1.1.1.178, 1.1.1.35
   NAD + 2-methyl-3-hydroxy-butyryl-CoA <-> NADH + H+ + 2-Methylacetoacetyl-CoA  (cytosol)
   Genes: RCAS_RS16315 and RCAS_RS09685

2. acetyl-CoA:propanoyl-CoA 2-C-acetyltransferase, EC 2.3.1.16, 2.3.1.9
   Acetyl-CoA + Propionyl-CoA <-> CoA + 2-Methylacetoacetyl-CoA  (cytosol)
   Genes: RCAS_RS03630 and RCAS_RS16540 and RCAS_RS12785 and RCAS_RS09680

3. 2-methylpropanoyl-CoA:enzyme N6-(dihydrolipoyl)lysine S-(2-methylpropanoyl)transferase, EC 2.3.1.168
   Dihydrolipoamide + Isobutyryl-CoA <-> CoA + S-(2-Methylpropionyl)-dihydrolipoamide  (cytosol)
   Genes: RCAS_RS14460 and RCAS_RS16965

4. rxn07431, EC 1.2.4.4
   Lipoamide + 2-Methyl-1-hydroxypropyl-TPP <-> TPP + S-(2-Methylpropionyl)-dihydrolipoamide  (cytosol)
   Genes: RCAS_RS15790 and RCAS_RS15785

5. rxn07434, EC 1.2.4.4
   TPP + H+ + 3MOP -> CO2 + 2-Methyl-1-hydroxybutyl-TPP  (cytosol)
   Genes: RCAS_RS15790 and RCAS_RS15785

6. rxn07435, EC 1.2.4.4
   Lipoamide + 2-Methyl-1-hydroxybutyl-TPP <-> TPP + S-(2-Methylbutanoyl)-dihydrolipoamide-E  (cytosol)
   Genes: RCAS_RS15790 and RCAS_RS15785

7. rxn07433, EC 1.2.4.4
   Lipoamide + 3-Methyl-1-hydroxybutyl-TPP <-> TPP + S-(3-Methylbutanoyl)-dihydrolipoamide-E  (cytosol)
   Genes: RCAS_RS15790 and RCAS_RS15785

8. rxn07430, EC 1.2.4.4
   TPP + H+ + 3-Methyl-2-oxobutanoate -> CO2 + 2-Methyl-1-hydroxypropyl-TPP  (cytosol)
   Genes: RCAS_RS15790 and RCAS_RS15785

9. rxn07432, EC 1.2.4.4
   TPP + H+ + 4MOP -> CO2 + 3-Methyl-1-hydroxybutyl-TPP  (cytosol)
   Genes: RCAS_RS15790 and RCAS_RS15785

10. 3-methylbutanoyl-CoA:enzyme N6-(dihydrolipoyl)lysine S-(3-methylbutanoyl)transferase, EC 2.3.1.168
   Dihydrolipoamide + Isovaleryl-CoA <-> CoA + S-(3-Methylbutanoyl)-dihydrolipoamide-E  (cytosol)
   Genes: RCAS_RS14460 and RCAS_RS16965

11. (S)-2-methylbutanoyl-CoA:enzyme N6-(dihydrolipoyl)lysine S-(2-methylbutanoyl)transferase, EC 2.3.1.168
   Dihydrolipoamide + 2-Methylbutyryl-CoA <-> CoA + S-(2-Methylbutanoyl)-dihydrolipoamide-E  (cytosol)
   Genes: RCAS_RS14460 and RCAS_RS16965

12. (S)-3-Hydroxy-3-methylglutaryl-CoA hydro-lyase (trans-3-methylglutaconyl-CoA-forming), EC 4.2.1.18
   HMG-CoA <-> H2O + 3-Methylglutaconyl-CoA  (cytosol)
   Genes: RCAS_RS05000

13. 3-Methylcrotonoyl-CoA:carbon-dioxide ligase (ADP-forming), EC 6.4.1.4
   ATP + H2CO3 + Dimethylacryloyl-CoA <-> ADP + Phosphate + H+ + 3-Methylglutaconyl-CoA  (cytosol)
   Genes: RCAS_RS05010 or RCAS_RS04990

14. L-Isoleucine:2-oxoglutarate aminotransferase, EC 2.6.1.42
   2-Oxoglutarate + L-Isoleucine <-> L-Glutamate + 3MOP  (cytosol)
   Genes: RCAS_RS07945 and RCAS_RS12780

15. L-Valine:2-oxoglutarate aminotransferase, EC 2.6.1.42, 2.6.1.6
   2-Oxoglutarate + L-Valine <-> L-Glutamate + 3-Methyl-2-oxobutanoate  (cytosol)
   Genes: RCAS_RS07945 and RCAS_RS12780

16. L-Leucine:2-oxoglutarate aminotransferase, EC 2.6.1.42, 2.6.1.6, 2.6.1.67
   2-Oxoglutarate + L-Leucine <-> L-Glutamate + 4MOP  (cytosol)
   Genes: RCAS_RS07945 and RCAS_RS12780

17. (S)-3-Hydroxyisobutyryl-CoA hydro-lyase, EC 4.2.1.17
   H2O + Methacrylyl-CoA <-> (S)-3-Hydroxyisobutyryl-CoA  (cytosol)
   Genes: RCAS_RS04685

18. (2S,3S)-3-Hydroxy-2-methylbutanoyl-CoA hydro-liase, EC 4.2.1.17
   2-methyl-3-hydroxy-butyryl-CoA <-> H2O + Tiglyl-CoA  (cytosol)
   Genes: RCAS_RS04685 or RCAS_RS09685

19. Branched-chain acyl-CoA dehydrogenase, EC 1.3.99.12
   FADH2 + Tiglyl-CoA -> FAD + H+ + 2-Methylbutyryl-CoA  (cytosol)
   Genes: RCAS_RS21650 and RCAS_RS09690

20. Methylmalonyl-CoA epimerase, EC 5.1.99.1
   L-methylmalonyl-CoA <-> D-methylmalonyl-CoA  (cytosol)
   Genes: RCAS_RS00815

21. 3-Methylbutanoyl-CoA:(acceptor) 2,3-oxidoreductase, EC 1.3.8.4, 1.3.99.10, 1.3.99.3
   FADH2 + Dimethylacryloyl-CoA -> FAD + H+ + Isovaleryl-CoA  (cytosol)
   Genes: RCAS_RS01315

22. (R)-Methylmalonyl-CoA CoA-carbonylmutase, EC 5.4.99.2
   L-methylmalonyl-CoA <-> Succinyl-CoA  (cytosol)
   Genes: RCAS_RS22410

Subsystem: Valine, leucine and isoleucine degradation